ecModel (SysBioChalmers/EnzymeConstrained_humanModels): Tryptophan metabolism
Organism: Homo sapiens
23 reactions and 15 genes.

reaction | equation | compartment | EC | gene rule | PMID
HMR_4250 | 2-amino-3-carboxymuconate semialdehyde -> H2O + quinolinate | cytosol | - | - | -
arm_HMR_3164: (arm) | crotonyl-CoA + H2O -> pmet_HMR_3164 | mitochondria | - | HADHA or ECHS1 | -
HMR_3164No1: (No1) | pmet_HMR_3164 [mitochondria] + 4.9017e-08 prot_P40939 [extracellular] -> (S)-3-hydroxybutyryl-CoA [mitochondria] | several | - | HADHA | -
arm_HMR_3166: (arm) | (S)-3-hydroxybutyryl-CoA + NAD+ -> pmet_HMR_3166 | mitochondria | - | HSD17B10 or HADHA or HADH | -
HMR_3166No1: (No1) | pmet_HMR_3166 [mitochondria] + 1.5288e-07 prot_Q99714 [extracellular] -> acetoacetyl-CoA [mitochondria] + H+ [mitochondria] + NADH [mitochondria] | several | - | HSD17B10 | -
HMR_3885No1: (No1) | acetoacetyl-CoA [mitochondria] + CoA [mitochondria] + 9.4162e-06 prot_P24752 [extracellular] -> 2 acetyl-CoA [mitochondria] | several | - | ACAT1 | -
HMR_3885_REVNo1: (reversible) (No1) | 2 acetyl-CoA [mitochondria] + 3.0864e-07 prot_P24752 [extracellular] -> acetoacetyl-CoA [mitochondria] + CoA [mitochondria] | several | - | ACAT1 | -
HMR_3166No2: (No2) | 1.8519e-05 prot_P40939 [extracellular] + pmet_HMR_3166 [mitochondria] -> acetoacetyl-CoA [mitochondria] + H+ [mitochondria] + NADH [mitochondria] | several | - | HADHA | -
HMR_3166No3: (No3) | pmet_HMR_3166 [mitochondria] + 1.5288e-07 prot_Q16836 [extracellular] -> acetoacetyl-CoA [mitochondria] + H+ [mitochondria] + NADH [mitochondria] | several | - | HADH | -
HMR_3164No2: (No2) | pmet_HMR_3164 [mitochondria] + 4.9017e-08 prot_P30084 [extracellular] -> (S)-3-hydroxybutyryl-CoA [mitochondria] | several | - | ECHS1 | -
HMR_8091No1: (No1) | 3-hydroxy-L-kynurenine [cytosol] + 0.00011201 prot_P20711 [extracellular] -> 3-hydroxykynurenamine [cytosol] + CO2 [cytosol] | several | - | DDC | -
arm_HMR_8092: (arm) | 3-hydroxykynurenamine + O2 -> pmet_HMR_8092 | cytosol | - | MAOB or MAOA | -
HMR_8092No1: (No1) | 5.144e-05 prot_P27338 [extracellular] + pmet_HMR_8092 [cytosol] -> 4,8-dihydroxyquinoline [cytosol] + H2O2 [cytosol] + NH3 [cytosol] | several | - | MAOB | -
HMR_8092No2: (No2) | 5.144e-05 prot_P21397 [extracellular] + pmet_HMR_8092 [cytosol] -> 4,8-dihydroxyquinoline [cytosol] + H2O2 [cytosol] + NH3 [cytosol] | several | - | MAOA | -
arm_HMR_8563: (arm) | H2O + indole-3-acetaldehyde + NAD+ -> pmet_HMR_8563 | mitochondria | - | ALDH2 or ALDH1B1 or ALDH7A1 | -
HMR_8563No1: (No1) | 2.4582e-05 prot_P05091 [extracellular] + pmet_HMR_8563 [mitochondria] -> H+ [mitochondria] + indoleacetate [mitochondria] + NADH [mitochondria] | several | - | ALDH2 | -
HMR_8563No2: (No2) | 2.4582e-05 prot_P30837 [extracellular] + pmet_HMR_8563 [mitochondria] -> H+ [mitochondria] + indoleacetate [mitochondria] + NADH [mitochondria] | several | - | ALDH1B1 | -
HMR_8563No3: (No3) | 2.4582e-05 prot_P49419 [extracellular] + pmet_HMR_8563 [mitochondria] -> H+ [mitochondria] + indoleacetate [mitochondria] + NADH [mitochondria] | several | - | ALDH7A1 | -
arm_HMR_8564: (arm) | AKG + kynurenine -> pmet_HMR_8564 | cytosol | - | AADAT or KYAT3 or KYAT1 | -
HMR_8564No1: (No1) | 6.3131e-07 prot_Q8N5Z0 [extracellular] + pmet_HMR_8564 [cytosol] -> 4-(2-aminophenyl)-2,4-dioxobutanoate [cytosol] + glutamate [cytosol] | several | - | AADAT | -
HMR_8564No2: (No2) | 6.3131e-07 prot_Q6YP21 [extracellular] + pmet_HMR_8564 [cytosol] -> 4-(2-aminophenyl)-2,4-dioxobutanoate [cytosol] + glutamate [cytosol] | several | - | KYAT3 | -
HMR_8564No3: (No3) | 6.3131e-07 prot_Q16773 [extracellular] + pmet_HMR_8564 [cytosol] -> 4-(2-aminophenyl)-2,4-dioxobutanoate [cytosol] + glutamate [cytosol] | several | - | KYAT1 | -
HMR_8566No1: (No1) | H+ [cytosol] + melatonin [cytosol] + NADPH [cytosol] + O2 [cytosol] + 2.1786e-05 prot_P04798 [extracellular] -> 6-hydroxymelatonin [cytosol] + H2O [cytosol] + NADP+ [cytosol] | several | - | CYP1A1 | -